Prevotella_SEED_model (itsamit/BovineGut): Retinol metabolism
Organism: an organism or community that the file does not name
3 reactions and 1 gene.
The model file names no subsystems; reactions are grouped by the subsystem or pathway that their identifiers have in BiGG, VMH, KEGG or MetaCyc, so a group may be only a fragment of its pathway.

1. Palmitoyl-CoA:retinol O-acyltransferase, EC 2.3.1.76
   Palmitoyl-CoA + Retinol <=> CoA + Retinol palmitate  (cytosol_0)
   Genes: fig|6666666.670881.peg.2371

2. Acyl-CoA:retinol O-acyltransferase, EC 2.3.1.76
   Retinol + Acyl-CoA <=> CoA + H+ + Retinyl ester  (cytosol_0)
   Genes: fig|6666666.670881.peg.2371

3. Palmitoyl-CoA:retinol O-acyltransferase, EC 2.3.1.76
   Palmitoyl-CoA + 11-cis-Retinol <=> CoA + 11-cis-Retinyl palmitate  (cytosol_0)
   Genes: fig|6666666.670881.peg.2371